Reactions with no subsystem in Lactobacillus helveticus (strain H10)
Subsystem of Path2Models BMID000000142342, a genome-scale metabolic model of Lactobacillus helveticus (strain H10). It holds 7 reactions and 12 genes.

- AH2 + fumarate(2-) <=> succinate(2-) + an oxidized electron acceptor in the intracellular. succinate:acceptor oxidoreductase (EC 1.3.99.1), encoded by LBHH_1207 or LBHH_1321.
- citrate <=> acetate + oxaloacetate in the intracellular. citrate oxaloacetate-lyase (forming acetate from the pro-S carboxymethyl group of citrate) (EC 4.1.3.6), encoded by LBHH_1196 or LBHH_1197 or LBHH_1198.
- H(+) + thioredoxin + trioxidosulfanidosulfate(1-) + O-acetyl-L-serine zwitterion <=> thioredoxin disulfide + acetate + L-cysteine zwitterion + HSO(3)(-) in the intracellular. O3-acetyl-L-serine:thiosulfate 2-amino-2-carboxyethyltransferase (reducing, L-cysteine-forming) (EC 2.5.1.47, 2.5.1.49, 4.2.99.8), encoded by LBHH_0831.
- H2O + cystathionine <=> homocysteine zwitterion + NH4(+) + pyruvate in the intracellular. Cystathionine L-homocysteine-lyase (deaminating) (EC 4.4.1.8), encoded by LBHH_0986 or LBHH_1377.
- glycine + L-tyrosine zwitterion + L-aspartate(1-) + L-lysinium(1+) + L-threonine zwitterion + L-isoleucine zwitterion + L-leucine zwitterion + L-valine zwitterion + L-argininium(1+) + L-asparagine zwitterion + glutamate(1-) + L-glutamine zwitterion + L-proline + L-histidine zwitterion + L-alanine zwitterion + L-serine + L-cysteine zwitterion + L-methionine zwitterion + L-phenylalanine + L-tryptophan zwitterion + AMP + GMP(3-) + CMP + UMP(2-) + dAMP + dGMP(2-) + dCMP(2-) + dTMP + glycogen + ATP => ADP + phosphate + biomass in the biomass. BIOMASS_REACTION, no gene assigned.
- ATP + bicarbonate + Holo-[carboxylase] <=> Carboxybiotin-carboxyl-carrier protein + ADP + phosphate in the intracellular. biotin-carboxyl-carrier-protein:carbon-dioxide ligase (ADP-forming) (EC 6.3.4.14), encoded by LBHH_1900 or LBHH_1898 or LBHH_1899 or LBHH_1902.
- acetyl-CoA(4-) + Carboxybiotin-carboxyl-carrier protein <=> malonyl-CoA(5-) + Holo-[carboxylase] in the intracellular. Acetyl-CoA:carbon-dioxide ligase (ADP-forming) (EC 6.4.1.2), encoded by LBHH_1898 or LBHH_1899 or LBHH_1900 or LBHH_1902.

Genes: LBHH_1207, LBHH_1321, LBHH_1196, LBHH_1197, LBHH_1198, LBHH_1900, LBHH_1898, LBHH_1899, LBHH_1902, LBHH_0831, LBHH_0986, LBHH_1377